Propanoate metabolism in Helicobacter pylori Hp A 8
Subsystem of AGORA2 Helicobacter pylori Hp A 8, a genome-scale metabolic model of Helicobacter pylori Hp A 8, version 2.01. It holds 7 reactions and 10 genes.
Reactions are grouped by the subsystem they have in other AGORA2 strains.

reaction | equation | compartment | EC | gene rule | PMID
ATP:branched-chain-fatty-acid 1-phosphotransferase | ATP + H+ + Isobutyrate, 2-Methylpropanoate <=> 2-Methylpropanoyl phosphate + ADP | cytoplasm | - | WP_000909655.1 | -
(S)-Methylmalonyl-CoA hydrolase | H2O + (S)-methylmalonyl-CoA(5-) <=> Methylmalonate + CoA + H+ | cytoplasm | - | DV54_RS06150 | -
3-Oxopropanoate:NADP+ oxidoreductase (decarboxylating, CoA-acetylating) | CoA + 3-oxopropanoate + NADP+ <=> H+ + Malonyl-CoA + NADPH | cytoplasm | - | DV54_RS07210 or WP_000860900.1 | -
Malonyl CoA pyruvate carboxytransferase | Malonyl-CoA + Pyruvate <=> Acetyl-CoA + Oxaloacetate | cytoplasm | - | WP_001124652.1 or DV54_RS03685 | -
S 2 Methyl 3 oxopropanoyl CoA pyruvate carboxyltransferase | (S)-methylmalonyl-CoA(5-) + Pyruvate <=> Oxaloacetate + Propanoyl-CoA | cytoplasm | - | WP_001124652.1 or DV54_RS03685 | -
Phosphate acetyltransferase | phosphate + Propanoyl-CoA => CoA + Propanoyl phosphate | cytoplasm | 2.3.1.8 | DV54_RS06235 or WP_001191465.1 | -
Propionate kinase | ADP + Propanoyl phosphate <=> ATP + Propionate | cytoplasm | 2.7.2.1 | DV54_RS06230 or WP_000404812.1 | -

Genes: WP_000909655.1, WP_001124652.1, DV54_RS03685, DV54_RS06150, DV54_RS07210, WP_000860900.1, DV54_RS06230, WP_000404812.1, DV54_RS06235, WP_001191465.1